One subsystem of 2702.455 (emmamglass/bacterialvaginosis_interactions), a genome-scale metabolic model of Gardnerella vaginalis: 10 reactions and 6 genes.
The model file names no subsystems; reactions are grouped by the subsystem or pathway that their identifiers have in BiGG, VMH, KEGG or MetaCyc, so a group may be only a fragment of its pathway.
The model names genes by KEGG entries, such as gva:HMPREF0424_1063. These are probably homologs, not this organism's own genes.

reaction | equation | compartment | EC | gene rule | PMID
ATP:pantothenate 4'-phosphotransferase | Pantetheine + ATP <=> Phosphopantetheine + ADP + H+ | cytosol | 2.7.1.33, 2.7.1.34 | gva:HMPREF0424_1063 | -
Pantetheine-Phosphate Adenylyltransferase | Phosphopantetheine + ATP => Dephospho-CoA + PPi | cytosol | 2.7.7.3 | gva:HMPREF0424_0332 | -
Dephospho-Coa Kinase | ATP + Dephospho-CoA => ADP + CoA + H+ | cytosol | 2.7.1.24 | gva:HMPREF0424_0605 | -
ATP:pantothenate 4'-phosphotransferase | N-Pantothenoylcysteine + ATP <=> (R)-4'-Phosphopantothenoyl-L-cysteine + ADP + H+ | cytosol | 2.7.1.33 | gva:HMPREF0424_1063 | -
CoA:apo-[acyl-carrier-protein] pantetheinephosphotransferase | apo-ACP + CoA <=> ACP + Adenosine 3-5-bisphosphate | cytosol | 2.7.8.-, 2.7.8.7 | gva:HMPREF0424_1194 | -
Acetolactate Synthase | 2 Pyruvate + H+ => ALCTT + CO2 | cytosol | 2.2.1.6 | gva:HMPREF0424_1043 | -
(R)-pantetheine amidohydrolase | H2O + Pantetheine <=> PAN + Cysteamine | cytosol | 3.5.1.92 | - | -
ATP:pantothenate 4'-phosphotransferase | PAN + ATP <=> 4-phosphopantothenate + ADP + H+ | cytosol | 2.7.1.33 | gva:HMPREF0424_1063 | -
Pantothenate amidohydrolase | H2O + PAN <=> beta-Alanine + Pantoate | cytosol | 3.5.1.22 | - | -
(R)-Pantoate:NADP+ 2-oxidoreductase | Pantoate + NADP <=> 2-Dehydropantoate + NADPH + H+ | cytosol | 1.1.1.169 | gva:HMPREF0424_1333 | -

Subsystem: Pantothenate and CoA biosynthesis